# Cardiolipin Biosynthesis CL(i-16:0/i-16:0/i-17:0/21:0) (PW546518)

Organism: Mus musculus
Category: Metabolic
Propagated by homology from PW467526

## Summary
Cardiolipin (CL) is an important component of the inner mitochondrial membrane where it constitutes about 20% of the total lipid composition. It is essential for the optimal function of numerous enzymes that are involved in mitochondrial energy metabolism (Wikipedia). Cardiolipin biosynthesis occurs mainly in the mitochondria, but there also exists an alternative synthesis route for CDP-diacylglycerol that takes place in the endoplasmic reticulum. This second route may supplement this pathway. All membrane-localized enzymes are coloured dark green in the image. First, dihydroxyacetone phosphate (or glycerone phosphate) from glycolysis is used by the cytosolic enzyme glycerol-3-phosphate dehydrogenase [NAD(+)] to synthesize sn-glycerol 3-phosphate. Second, the mitochondrial outer membrane enzyme glycerol-3-phosphate acyltransferase esterifies an acyl-group to the sn-1 position of sn-glycerol 3-phosphate to form 1-acyl-sn-glycerol 3-phosphate (lysophosphatidic acid or LPA). Third, the enzyme 1-acyl-sn-glycerol-3-phosphate acyltransferase converts LPA into phosphatidic acid (PA or 1,2-diacyl-sn-glycerol 3-phosphate) by esterifying an acyl-group to the sn-2 position of the glycerol backbone. PA is then transferred to the inner mitochondrial membrane to continue cardiolipin synthesis. Fourth, magnesium-dependent phosphatidate cytidylyltransferase catalyzes the conversion of PA into CDP-diacylglycerol. Fifth, CDP-diacylglycerol--glycerol-3-phosphate 3-phosphatidyltransferase synthesizes phosphatidylglycerophosphate (PGP). Sixth, phosphatidylglycerophosphatase and protein-tyrosine phosphatase dephosphorylates PGP to form phosphatidylglycerol (PG). Last, cardiolipin synthase catalyzes the synthesis of cardiolipin by transferring a phosphatidyl group from a second CDP-diacylglycerol to PG. It requires a divalent metal cation cofactor.

## Proteins
Glycerol-3-phosphate dehydrogenase [NAD(+)], cytoplasmic (Gpd1, P13707); Glycerol-3-phosphate dehydrogenase [NAD(+)], cytoplasmic (Gpd1, Q5DTS5); 1-Acyl-sn-glycerol-3-phosphate acyltransferase epsilon (Agpat5, Q9D1E8); 1-acyl-sn-glycerol-3-phosphate acyltransferase epsilon (Agpat5, Q8CGN6); Phosphatidate cytidylyltransferase 2 (Cds2, Q99L43); Phosphatidate cytidylyltransferase 2 (Cds2, Q6NSU1); CDP-diacylglycerol--glycerol-3-phosphate 3-phosphatidyltransferase, mitochondrial (Pgs1, Q8BHF7); CDP-diacylglycerol--glycerol-3-phosphate 3-phosphatidyltransferase, mitochondrial (Pgs1, Q8R4R7); Phosphatidylglycerophosphatase and protein-tyrosine phosphatase 1 (Ptpmt1, Q66GT5); Phosphatidylglycerophosphatase and protein-tyrosine phosphatase 1 (Ptpmt1, Q9D622); Glycerol-3-phosphate acyltransferase; Cardiolipin synthase

## Genes in the diagram
Gpam, Crls1

## Metabolites
CDP-DG(i-16:0/i-16:0); Coenzyme A; Cytidine monophosphate; Cytidine triphosphate; Dihydroxyacetone phosphate; Glycerol 3-phosphate; Hydrogen Ion; Isohexadecanoyl-CoA; NAD; NADH; PG(16:0/16:0); Phosphate; Pyrophosphate; Water

## Reactions among these elements
1. Dihydroxyacetone phosphate + NADH => Glycerol 3-phosphate + NAD; catalysed by Glycerol-3-phosphate dehydrogenase [NAD(+)], cytoplasmic (Gpd1)